Pathway: Toluene degradation - Diaphorobacter sp. JS3051
KEGG pathway dis00623
Organism: Diaphorobacter sp. JS3051 (Prokaryotes > Bacteria > Betaproteobacteria > Diaphorobacter)
Projected from a reference pathway through KEGG orthologs, so not all of it need apply to this organism.
Only part of this genome's gene assignments is listed here.
Class: Metabolism > Xenobiotics biodegradation and metabolism

Reactions:
  3-Chloro-2-methyldienelactone => 3-Chloro-2-methylmaleylacetate. 3-Chloro-2-methyldienelactone + H2O <=> 3-Chloro-2-methylmaleylacetate (R09220, EC 3.1.1.45). Catalysed by carboxymethylenebutenolidase: I3K84_08255.
  2-Chloro-5-methyl-cis-dienelactone => 2-Chloro-5-methylmaleylacetate. 2-Chloro-5-methyl-cis-dienelactone + H2O <=> 2-Chloro-5-methylmaleylacetate (R09222, EC 3.1.1.45). Catalysed by carboxymethylenebutenolidase: I3K84_08255.
  2-Chloro-5-methylmaleylacetate => 5-Methylmaleylacetate. 2-Chloro-5-methylmaleylacetate + NADH + H+ <=> 5-Methylmaleylacetate + NAD+ + Hydrochloric acid (R09223, EC 1.3.1.32). Catalysed by maleylacetate reductase: I3K84_08250.
  5-Methylmaleylacetate => 2-Methyl-3-oxoadipate. 5-Methylmaleylacetate + NADH + H+ <=> 2-Methyl-3-oxoadipate + NAD+ (R09224, EC 1.3.1.32). Catalysed by maleylacetate reductase: I3K84_08250.
